One subsystem of AGORA2 Streptococcus pneumoniae 2070005, a genome-scale metabolic model of Streptococcus pneumoniae 2070005, version 2.01: 21 reactions and 1 gene.

- 2-Octaprenyl-3-methyl-6-methoxy-1,4-benzoquinone + NADPH + O2 → H2O + NADP+ + 2-Octaprenyl-3-methyl-5-hydroxy-6-methoxy-1,4-benzoquinone in the cytosol. oxidoreductase (EC 1.14.13.-), no gene assigned.
- S-Adenosyl-L-methionine + 2-Octaprenyl-3-methyl-5-hydroxy-6-methoxy-1,4-benzoquinone ⇌ S-Adenosyl-L-homocysteine + Ubiquinone-8 in the cytosol. 3-demethylubiquinone-9 3-o-methyltransferase (EC 2.1.1.64), no gene assigned.
- S-Adenosyl-L-homocysteine + H+ + Menaquinone 7 → 2-Demethylmenaquinone 7 + S-Adenosyl-L-methionine in the cytosol. S-adenosylmethione:2-demthylmenaquinone methyltransferase (menaquinone 7), reversed (EC 2.1.1.163), no gene assigned.
- 2-Demethylmenaquinone 7 + CO2 + NADH + Diphosphate → 1,4-Dihydroxy-2-naphthoate + all-trans-Heptaprenyl diphosphate + NAD+ in the cytosol. 1,4-dihydroxy-2-naphthoate polyprenyltransferase (EC 2.5.1.74), no gene assigned.
- 1,4-Dihydroxy-2-naphthoate + H+ + all-trans-Octaprenyl diphosphate → 2-Demethylmenaquinol 8 + CO2 + Diphosphate in the cytosol. 1,4-dihydroxy-2-naphthoate octaprenyltransferase (EC 2.5.1.74), no gene assigned.
- 2-Demethylmenaquinone 8 + S-Adenosyl-L-methionine ⇌ S-Adenosyl-L-homocysteine + H+ + Menaquinone 8 in the cytosol. S-adenosylmethione:2-demthylmenaquinone methyltransferase (menaquinone 8), encoded by 914139.3.1555.peg.
- 2-Octaprenyl-3-methyl-5-hydroxy-6-methoxy-1,4-benzoquinol + S-Adenosyl-L-methionine → S-Adenosyl-L-homocysteine + H+ + Ubiquinol-8 in the cytosol. 3-Dimethylubiquinonol 3-methyltransferase (EC 2.1.1.64), no gene assigned.
- 2-Octaprenyl-6-hydroxyphenol + S-Adenosyl-L-methionine → 2-Octaprenyl-6-methoxyphenol + S-Adenosyl-L-homocysteine + H+ in the cytosol. 2-octaprenyl-6-hydroxyphenol methylase (EC 2.1.1.222, 2.1.1.64), no gene assigned.
- 2-Octaprenyl-6-methoxyphenol + O2 → 2-Octaprenyl-6-methoxy-1,4-benzoquinone + H2O in the cytosol. 2-octaprenyl-6-methoxyphenol hydroxylase (EC 1.14.13.-), no gene assigned.
- 2-Octaprenyl-6-methoxyphenol + 2 ATP + 3 H2O + NAD+ → 2-Octaprenyl-6-methoxy-1,4-benzoquinol + 2 ADP + 3 H+ + NADH + 2 phosphate in the cytosol. 2-octaprenyl-6-methoxyphenol hydroxylase (anaerobic) (EC 1.14.13.-), no gene assigned.
- 2-Octaprenyl-6-methoxy-1,4-benzoquinol + S-Adenosyl-L-methionine → 2-Octaprenyl-3-methyl-6-methoxy- 1,4-benzoquinol + S-Adenosyl-L-homocysteine + H+ in the cytosol. 2-Octaprenyl-6-methoxy-benzoquinol methylase (EC 2.1.1.201), no gene assigned.
- 2-Octaprenyl-3-methyl-6-methoxy- 1,4-benzoquinol + 2 ATP + 3 H2O + NAD+ → 2-Octaprenyl-3-methyl-5-hydroxy-6-methoxy-1,4-benzoquinol + 2 ADP + 3 H+ + NADH + 2 phosphate in the cytosol. 2-Octaprenyl-3-methyl-6-methoxy-1,4-benzoquinol hydroxylase (anaerobic) (EC 1.14.13.-), no gene assigned.
- chorismate → 4-hydroxybenzoate + Pyruvate in the cytosol. Chorismate pyruvate lyase (EC 4.1.3.40), no gene assigned.
- 4-hydroxybenzoate + all-trans-Octaprenyl diphosphate → 3-Octaprenyl-4-hydroxybenzoate + Diphosphate in the cytosol. Hydroxybenzoate octaprenyltransferase (EC 2.5.1.39), no gene assigned.
- 3-Octaprenyl-4-hydroxybenzoate + H+ → 2-Octaprenylphenol + CO2 in the cytosol. Octaprenyl-hydroxybenzoate decarboxylase (EC 4.1.1.-), no gene assigned.
- 2-Octaprenylphenol + 2 ATP + 3 H2O + NAD+ → 2-Octaprenyl-6-hydroxyphenol + 2 ADP + 3 H+ + NADH + 2 phosphate in the cytosol. 2-Octaprenylphenol hydroxylase (anaerobic), no gene assigned.
- 2-Oxoglutarate + H+ + Isochorismate ⇌ 2-Succinyl-6-hydroxy-2,4-cyclohexadiene-1-carboxylate + CO2 + Pyruvate in the cytosol. 2 succinyl 6 hydroxy 2 4 cyclohexadiene 1 carboxylate synthase (EC 4.2.99.20, 2.2.1.9), no gene assigned.
- 2-Succinyl-6-hydroxy-2,4-cyclohexadiene-1-carboxylate → H2O + o-Succinylbenzoate in the cytosol. O-succinylbenzoate-CoA synthase (EC 4.2.1.-), no gene assigned.
- ATP + CoA + o-Succinylbenzoate → AMP + Diphosphate + O-Succinylbenzoyl-CoA in the cytosol. o-succinylbenzoate-CoA ligase (EC 6.2.1.26), no gene assigned.
- O-Succinylbenzoyl-CoA → CoA + 1,4-Dihydroxy-2-naphthoate in the cytosol. naphthoate synthase (EC 4.1.3.36), no gene assigned.
- chorismate ⇌ Isochorismate in the cytosol. isochorismate synthase (EC 5.4.99.6), no gene assigned.

Subsystem: Ubiquinone and other terpenoid-quinone biosynthesis